KBase model GCF_000259255.1: Terpenoid backbone biosynthesis
Organism: Helicobacter cetorum MIT 00-7128
12 reactions and 6 genes.
The model file names no subsystems; reactions are grouped by the subsystem or pathway that their identifiers have in BiGG, VMH, KEGG or MetaCyc, so a group may be only a fragment of its pathway.

1. dimethyallyl diphosphate:NADP+ oxidoreductase, EC 1.17.1.2
   NADPH + H+ + 1-Hydroxy-2-methyl-2-butenyl 4-diphosphate -> H2O + NADP + DMAPP  (cytosol)
   Genes: HCW_RS07960

2. Dimethylallyl-diphosphate:isopentenyl-diphosphate, EC 2.5.1.1
   Isopentenyldiphosphate + DMAPP -> PPi + H+ + Geranyldiphosphate  (cytosol)
   Genes: HCW_RS05325

3. Geranyl-diphosphate:isopentenyl-diphosphate geranyltrans-transferase, EC 2.5.1.10
   Isopentenyldiphosphate + Geranyldiphosphate -> PPi + H+ + Farnesyldiphosphate  (cytosol)
   Genes: HCW_RS05325

4. Undecaprenyl diphosphate synthase, EC 2.5.1.31
   8 Isopentenyldiphosphate + Farnesyldiphosphate <-> 8 PPi + 8 H+ + Bactoprenyl diphosphate  (cytosol)
   Genes: HCW_RS02700

5. (2E,6E)-farnesyl-diphosphate:isopentenyl-diphosphate farnesyltranstransferase (adding 3 isopentenyl units), EC 2.5.1.83
   3 Isopentenyldiphosphate + Farnesyldiphosphate -> 3 PPi + 3 H+ + all-trans-Hexaprenyl diphosphate  (cytosol)

6. 1-Deoxy-D-xylulose-5-phosphate isomeroreductase, EC 1.1.1.267
   NADP + 2-C-methyl-D-erythritol4-phosphate <-> NADPH + H+ + 1-deoxy-D-xylulose5-phosphate  (cytosol)
   Genes: HCW_RS07065

7. 1-hydroxy-2-methyl-2-(E)-butenyl 4-diphosphate reductase (dmpp), EC 1.17.1.2
   NADH + H+ + 1-Hydroxy-2-methyl-2-butenyl 4-diphosphate -> H2O + NAD + DMAPP  (cytosol)
   Genes: HCW_RS07960

8. isopentenyl-diphosphate:NAD+ oxidoreductase, EC 1.17.1.2
   NADH + H+ + 1-Hydroxy-2-methyl-2-butenyl 4-diphosphate -> H2O + NAD + Isopentenyldiphosphate  (cytosol)
   Genes: HCW_RS07960

9. CTP: 2-C-Methyl-D-erythritol 4-phosphate cytidylyltransferase, EC 2.7.7.60
   CTP + 2-C-methyl-D-erythritol4-phosphate <-> PPi + 4--cytidine5-diphospho-2-C-methyl-D-erythritol  (cytosol)
   Genes: HCW_RS03705

10. ATP:4-(Cytidine 5'-diphospho)-2-C-methyl-D-erythritol 2-phosphotransferase, EC 2.7.1.148
   ATP + 4--cytidine5-diphospho-2-C-methyl-D-erythritol <-> ADP + H+ + 2-phospho-4--cytidine5-diphospho-2-C-methyl-D-erythritol  (cytosol)
   Genes: HCW_RS01700

11. 2-Phospho-4-(cytidine 5'-diphospho)-2-C-methyl-D-erythritol CMP-lyase (cyclizing), EC 4.6.1.12
   2-phospho-4--cytidine5-diphospho-2-C-methyl-D-erythritol <-> CMP + 2-C-methyl-D-erythritol2-4-cyclodiphosphate  (cytosol)
   Genes: HCW_RS03705

12. isopentenyl-diphosphate:NAD(P)+ oxidoreductase, EC 1.17.1.2
   NADPH + H+ + 1-Hydroxy-2-methyl-2-butenyl 4-diphosphate -> H2O + NADP + Isopentenyldiphosphate  (cytosol)
   Genes: HCW_RS07960